One subsystem of CP032419 (sDiegoMart/coralme), a genome-scale metabolic model of an organism or community that the file does not name: 134 reactions and 103 genes.
The model file names no subsystems; reactions are grouped by the subsystem or pathway that their identifiers have in BiGG, VMH, KEGG or MetaCyc, so a group may be only a fragment of its pathway.

reaction | equation | compartment | EC | gene rule | PMID
2-Acyl-sn-glycero-3-phosphoethanolamine (n-C14:0) transporter via facilitated diffusion (periplasm) | 2-Acyl-sn-glycero-3-phosphoethanolamine (n-C14:0) [periplasm] -> 2-Acyl-sn-glycero-3-phosphoethanolamine (n-C14:0) [cytosol] | several | - | G_PA14_21750 [D3880_07390] | -
2-Acyl-sn-glycero-3-phosphoethanolamine (n-C14:1) transporter via facilitated diffusion (periplasm) | 2-Acyl-sn-glycero-3-phosphoethanolamine (n-C14:1) [periplasm] -> 2-Acyl-sn-glycero-3-phosphoethanolamine (n-C14:1) [cytosol] | several | - | G_PA14_21750 [D3880_07390] | -
2-Acyl-sn-glycero-3-phosphoglycerol (n-C14:0) transporter via facilitated diffusion (periplasm) | 2-Acyl-sn-glycero-3-phosphoglycerol (n-C14:0) [periplasm] -> 2-Acyl-sn-glycero-3-phosphoglycerol (n-C14:0) [cytosol] | several | - | G_PA14_21750 [D3880_07390] | -
2-Acyl-sn-glycero-3-phosphoglycerol (n-C14:1) transporter via facilitated diffusion (periplasm) | 2-Acyl-sn-glycero-3-phosphoglycerol (n-C14:1) [periplasm] -> 2-Acyl-sn-glycero-3-phosphoglycerol (n-C14:1) [cytosol] | several | - | G_PA14_21750 [D3880_07390] | -
H+/Isovalerate symport (periplasm) | H+ [periplasm] + 3-Methylbutanoic acid [periplasm] -> H+ [cytosol] + 3-Methylbutanoic acid [cytosol] | several | - | - | -
Na+/Acetate symport (periplasm) | Sodium [periplasm] + Acetate [periplasm] <-> Sodium [cytosol] + Acetate [cytosol] | several | - | G_PA14_22350 [D3880_15140] | -
Adenine transport via proton symport (reversible) (periplasm) | H+ [periplasm] + Adenine [periplasm] <-> H+ [cytosol] + Adenine [cytosol] | several | - | G_PA14_62440 [D3880_19290] | -
L-alanine transport via ABC system (periplasm) | ATP [cytosol] + H2O [cytosol] + L-Alanine [periplasm] -> ADP [cytosol] + Phosphate [cytosol] + H+ [cytosol] + L-Alanine [cytosol] | several | - | G_PA14_09180 [D3880_02950] or (G_PA14_09180 [D3880_02950] and G_PA14_64280 [D3880_19950]) | -
D-alanyl-D-alanine (DalaDala) transport via ABC system (periplasm) | ATP [cytosol] + H2O [cytosol] + D-Alanyl-D-alanine [periplasm] -> ADP [cytosol] + Phosphate [cytosol] + H+ [cytosol] + D-Alanyl-D-alanine [cytosol] | several | - | (G_PA14_58420 [D3880_18710] or G_PA14_58350 [D3880_18705]) and G_PA14_58440 [D3880_18715] and G_PA14_58450 [D3880_18720] and G_PA14_58470 [D3880_18725] and G_PA14_58490 [D3880_18730] | -
L-aspartate transport via ABC system (periplasm) | ATP [cytosol] + H2O [cytosol] + L-Aspartate [periplasm] -> ADP [cytosol] + Phosphate [cytosol] + H+ [cytosol] + L-Aspartate [cytosol] | several | 3.6.3.21, 3.6.3.- | G_PA14_46910 [D3880_09680] and G_PA14_46920 [D3880_09675] and G_PA14_46950 [D3880_09665] and G_PA14_46930 [D3880_09670] | -
Butanesulfonate transport via ABC system (periplasm) | ATP [cytosol] + H2O [cytosol] + Butanesulfonate [periplasm] -> ADP [cytosol] + Phosphate [cytosol] + H+ [cytosol] + Butanesulfonate [cytosol] | several | 3.6.3.-, 3.6.3.36 | G_PA14_19540 [D3880_00905] and G_PA14_19580 [D3880_00920] and G_PA14_19570 [D3880_00915] | -
L-Cysteinylglycine (Cys-Gly) transport via ABC system (periplasm) | ATP [cytosol] + H2O [cytosol] + Cys-Gly [periplasm] -> ADP [cytosol] + Phosphate [cytosol] + H+ [cytosol] + Cys-Gly [cytosol] | several | - | (G_PA14_58420 [D3880_18710] or G_PA14_58350 [D3880_18705]) and G_PA14_58440 [D3880_18715] and G_PA14_58450 [D3880_18720] and G_PA14_58470 [D3880_18725] and G_PA14_58490 [D3880_18730] | -
Choline transport via ABC system (periplasm) | ATP [cytosol] + H2O [cytosol] + Choline [periplasm] -> ADP [cytosol] + Phosphate [cytosol] + H+ [cytosol] + Choline [cytosol] | several | 3.6.3.32 | G_PA14_71000 [D3880_01750] and G_PA14_71020 [D3880_01755] and G_PA14_71030 [D3880_01760] | -
Choline transport via proton symport (periplasm) | H+ [periplasm] + Choline [periplasm] -> H+ [cytosol] + Choline [cytosol] | several | - | G_PA14_70980 [D3880_12955] | -
Citrate proton symport periplasm | H+ [periplasm] + Citrate [periplasm] -> H+ [cytosol] + Citrate [cytosol] | several | - | G_PA14_72170 [D3880_18660] | -
CO2 transporter via diffusion (periplasm) | CO2 [periplasm] <-> CO2 [cytosol] | several | - | G_PA_s0001 [PA_s0001] | -
Chromate transport via ABC system (periplasm) | ATP [cytosol] + H2O [cytosol] + Chromate [periplasm] -> ADP [cytosol] + Phosphate [cytosol] + H+ [cytosol] + Chromate [cytosol] | several | 3.6.3.25 | (G_PA14_03650 [D3880_00535] and G_PA14_03700 [D3880_00520] and G_PA14_03680 [D3880_00525] and G_PA14_03670 [D3880_00530]) or (G_PA14_03650 [D3880_00535] and G_PA14_03680 [D3880_00525] and G_PA14_03670 [D3880_00530] and G_PA14_45110 [D3880_00890]) | -
Cytosine transport in via proton symport (periplasm) | H+ [periplasm] + Cytosine [periplasm] -> H+ [cytosol] + Cytosine [cytosol] | several | - | G_PA14_67340 [D3880_15380] | -
Cyanate transport via proton symport (periplasm) | H+ [periplasm] + Cyanate [periplasm] -> H+ [cytosol] + Cyanate [cytosol] | several | - | G_PA14_32330 [D3880_12675] | -
D-alanine transport in via proton symport (periplasm) | H+ [periplasm] + D-Alanine [periplasm] -> H+ [cytosol] + D-Alanine [cytosol] | several | - | - | -
D-lactate transport via proton symport (periplasm) | H+ [periplasm] + D-Lactate [periplasm] <-> H+ [cytosol] + D-Lactate [cytosol] | several | 2.7.8.- | G_PA14_63080 [D3880_04140] | -
Deoxy D ribose transport via proton symport periplasm | H+ [periplasm] + Deoxyribose [periplasm] <-> H+ [cytosol] + Deoxyribose [cytosol] | several | - | - | -
Ethanesulfonate transport via ABC system (periplasm) | ATP [cytosol] + H2O [cytosol] + Ethanesulfonate [periplasm] -> ADP [cytosol] + Phosphate [cytosol] + H+ [cytosol] + Ethanesulfonate [cytosol] | several | 3.6.3.-, 3.6.3.36 | G_PA14_19540 [D3880_00905] and G_PA14_19580 [D3880_00920] and G_PA14_19570 [D3880_00915] | -
Ethanol reversible transport via diffusion (periplasm) | Ethanol [periplasm] <-> Ethanol [cytosol] | several | - | G_PA_s0001 [PA_s0001] | -
Enterochelin transport2 via ABC system periplasm | ATP [cytosol] + H2O [cytosol] + Enterochelin [cytosol] -> ADP [cytosol] + Phosphate [cytosol] + H+ [cytosol] + Enterochelin [periplasm] | several | - | - | -
Enterochelin transport (secretion) | H+ [periplasm] + Enterochelin [cytosol] -> H+ [cytosol] + Enterochelin [periplasm] | several | - | G_PA14_29210 [D3880_13260] or G_PA14_61170 [D3880_19280] | -
Fumarate transport via proton symport (2 H) (periplasm) | 2 H+ [periplasm] + Fumarate [periplasm] -> 2 H+ [cytosol] + Fumarate [cytosol] | several | - | G_PA14_49130 [D3880_15715] | -
Sn-glycerol-3-phosphocholine transport via ABC system (periplasm) | ATP [cytosol] + H2O [cytosol] + Sn-Glycero-3-phosphocholine [periplasm] -> ADP [cytosol] + Phosphate [cytosol] + H+ [cytosol] + Sn-Glycero-3-phosphocholine [cytosol] | several | - | - | -
Sn-glycerol-3-phosphoethanolamine transport via ABC system (periplasm) | ATP [cytosol] + H2O [cytosol] + Sn-Glycero-3-phosphoethanolamine [periplasm] -> ADP [cytosol] + Phosphate [cytosol] + H+ [cytosol] + Sn-Glycero-3-phosphoethanolamine [cytosol] | several | - | - | -
Sn-glycerol-3-phosphoglycerol transport via ABC system (periplasm) | ATP [cytosol] + H2O [cytosol] + Glycerophosphoglycerol [periplasm] -> ADP [cytosol] + Phosphate [cytosol] + H+ [cytosol] + Glycerophosphoglycerol [cytosol] | several | - | - | -
Sn-glycerol-3-phosphoethanolamine transport via ABC system (periplasm) | ATP [cytosol] + H2O [cytosol] + Sn-Glycero-3-phospho-1-inositol [periplasm] -> ADP [cytosol] + Phosphate [cytosol] + H+ [cytosol] + Sn-Glycero-3-phospho-1-inositol [cytosol] | several | - | - | -
Sn-glycerol-3-phosphoserine transport via ABC system (periplasm) | ATP [cytosol] + H2O [cytosol] + Glycerophosphoserine [periplasm] -> ADP [cytosol] + Phosphate [cytosol] + H+ [cytosol] + Glycerophosphoserine [cytosol] | several | - | - | -
D-galactose transport via ABC system (periplasm) | ATP [cytosol] + H2O [cytosol] + D-Galactose [periplasm] -> ADP [cytosol] + Phosphate [cytosol] + H+ [cytosol] + D-Galactose [cytosol] | several | 3.6.3.17 | - | -
D-gluconate transport via proton symport, reversible (periplasm) | H+ [periplasm] + D-Gluconate [periplasm] <-> H+ [cytosol] + D-Gluconate [cytosol] | several | - | G_PA14_34630 [PA14_34630] | -
L-glutamate transport via ABC system (periplasm) | ATP [cytosol] + H2O [cytosol] + L-Glutamate [periplasm] -> ADP [cytosol] + L-Glutamate [cytosol] + Phosphate [cytosol] + H+ [cytosol] | several | 3.6.3.21, 3.6.3.- | G_PA14_46910 [D3880_09680] and G_PA14_46920 [D3880_09675] and G_PA14_46950 [D3880_09665] and G_PA14_46930 [D3880_09670] | -
Glycine betaine transport via ABC system (periplasm) | ATP [cytosol] + H2O [cytosol] + Glycine betaine [periplasm] -> ADP [cytosol] + Phosphate [cytosol] + H+ [cytosol] + Glycine betaine [cytosol] | several | 3.6.3.32 | (G_PA14_71000 [D3880_01750] and G_PA14_71020 [D3880_01755] and G_PA14_71030 [D3880_01760]) or (G_PA14_22330 [D3880_12945] and G_PA14_71000 [D3880_01750] and G_PA14_71020 [D3880_01755]) | -
Glycine betaine transport via proton symport (periplasm) | H+ [periplasm] + Glycine betaine [periplasm] -> H+ [cytosol] + Glycine betaine [cytosol] | several | - | - | -
Glycine transport in via proton symport (periplasm) | H+ [periplasm] + Glycine [periplasm] -> H+ [cytosol] + Glycine [cytosol] | several | - | G_PA14_54040 [D3880_01690] | -
Guanine transport in via proton symport (periplasm) | H+ [periplasm] + Guanine [periplasm] -> H+ [cytosol] + Guanine [cytosol] | several | - | G_PA14_44950 [D3880_09430] or G_PA14_44800 [D3880_09470] | -
H2O transport via diffusion (periplasm) | H2O [periplasm] <-> H2O [cytosol] | several | - | G_PA_s0001 [PA_s0001] | -
Hydrogen transport diffusion (periplasm) | H2 [periplasm] <-> H2 [cytosol] | several | - | - | -
L-histidine reversible transport via proton symport (periplasm) | H+ [periplasm] + L-Histidine [periplasm] <-> H+ [cytosol] + L-Histidine [cytosol] | several | - | G_PA14_67310 [D3880_12015] | -
L-homoserineserine efflux via proton symport | H+ [periplasm] + L-Homoserine [cytosol] -> H+ [cytosol] + L-Homoserine [periplasm] | several | - | G_PA14_46700 [D3880_13735] or G_PA14_69310 [D3880_21425] | -
Isocitrate transport in via proton symport | H+ [periplasm] + Isocitrate [periplasm] <-> H+ [cytosol] + Isocitrate [cytosol] | several | - | G_PA14_72170 [D3880_18660] | -
L-isoleucine transport via ABC system (periplasm) | ATP [cytosol] + H2O [cytosol] + L-Isoleucine [periplasm] -> ADP [cytosol] + Phosphate [cytosol] + H+ [cytosol] + L-Isoleucine [cytosol] | several | - | (G_PA14_50560 [D3880_16260] and G_PA14_50550 [D3880_16255] and G_PA14_50540 [D3880_16250] and G_PA14_50530 [D3880_16245] and G_PA14_50520 [D3880_16240]) or (G_PA14_64860 [D3880_02050] and G_PA14_64870 [D3880_02045] and G_PA14_64890 [D3880_02035] and G_PA14_64900 [D3880_02030] and G_PA14_64880 [D3880_02040]) or G_PA14_14100 [D3880_05745] | -
L-isoleucine reversible transport via proton symport (periplasm) | H+ [periplasm] + L-Isoleucine [periplasm] <-> H+ [cytosol] + L-Isoleucine [cytosol] | several | - | G_PA14_39050 [D3880_13645] | -
Isethionate transport via ABC system (periplasm) | ATP [cytosol] + H2O [cytosol] + Isethionic acid [periplasm] -> ADP [cytosol] + Phosphate [cytosol] + H+ [cytosol] + Isethionic acid [cytosol] | several | 3.6.3.-, 3.6.3.36 | G_PA14_19540 [D3880_00905] and G_PA14_19580 [D3880_00920] and G_PA14_19570 [D3880_00915] | -
L-leucine transport via ABC system (periplasm) | ATP [cytosol] + H2O [cytosol] + L-Leucine [periplasm] -> ADP [cytosol] + Phosphate [cytosol] + H+ [cytosol] + L-Leucine [cytosol] | several | - | (G_PA14_50560 [D3880_16260] and G_PA14_50550 [D3880_16255] and G_PA14_50540 [D3880_16250] and G_PA14_50530 [D3880_16245] and G_PA14_50520 [D3880_16240]) or G_PA14_14100 [D3880_05745] or (G_PA14_64860 [D3880_02050] and G_PA14_64870 [D3880_02045] and G_PA14_64890 [D3880_02035] and G_PA14_64900 [D3880_02030] and G_PA14_64880 [D3880_02040]) | -
L-leucine reversible transport via proton symport (periplasm) | H+ [periplasm] + L-Leucine [periplasm] <-> H+ [cytosol] + L-Leucine [cytosol] | several | - | G_PA14_39050 [D3880_13645] | -
L-lactate reversible transport via proton symport (periplasm) | H+ [periplasm] + L-Lactate [periplasm] <-> H+ [cytosol] + L-Lactate [cytosol] | several | 2.7.8.- | G_PA14_63080 [D3880_04140] | -
Malate transport via proton symport (2 H) (periplasm) | 2 H+ [periplasm] + L-Malate [periplasm] -> 2 H+ [cytosol] + L-Malate [cytosol] | several | - | G_PA14_49130 [D3880_15715] | -
Melibiose transport in via symport (periplasm) | H+ [periplasm] + Melibiose [periplasm] -> H+ [cytosol] + Melibiose [cytosol] | several | - | - | -
Methanol reversible transport via diffusion (periplasm) | Methanol [periplasm] <-> Methanol [cytosol] | several | - | G_PA_s0001 [PA_s0001] | -
Methanesulfonate transport via ABC system (periplasm) | ATP [cytosol] + H2O [cytosol] + Methanesulfonate [periplasm] -> ADP [cytosol] + Phosphate [cytosol] + H+ [cytosol] + Methanesulfonate [cytosol] | several | 3.6.3.-, 3.6.3.36 | G_PA14_19540 [D3880_00905] and G_PA14_19580 [D3880_00920] and G_PA14_19570 [D3880_00915] | -
Ammonium transport out via K+ antiport (periplasm) | Ammonium [periplasm] + Potassium [cytosol] -> Ammonium [cytosol] + Potassium [periplasm] | several | - | G_PA14_69795 [D3880_21610] or G_PA14_24780 [D3880_14375] | -
Oxaloacetate transport via proton symport 2 H  periplasm | 2 H+ [periplasm] + Oxaloacetate [periplasm] -> 2 H+ [cytosol] + Oxaloacetate [cytosol] | several | - | G_PA14_49130 [D3880_15715] | -
Orotate transport via proton symport (2 H) (periplasm) | 2 H+ [periplasm] + Orotate [periplasm] -> 2 H+ [cytosol] + Orotate [cytosol] | several | - | G_PA14_49130 [D3880_15715] | -
Phosphatidate transport via ABC system (n-C12:0, periplasm) | ATP [cytosol] + H2O [cytosol] + 1,2-didodecanoyl-sn-glycerol 3-phosphate [cytosol] -> ADP [cytosol] + Phosphate [cytosol] + H+ [cytosol] + 1,2-didodecanoyl-sn-glycerol 3-phosphate [periplasm] | several | 3.6.3.- | G_PA14_66080 [D3880_20190] | -
Phosphatidate transport via ABC system (n-C14:0, periplasm) | ATP [cytosol] + H2O [cytosol] + 1,2-ditetradecanoyl-sn-glycerol 3-phosphate [cytosol] -> ADP [cytosol] + Phosphate [cytosol] + H+ [cytosol] + 1,2-ditetradecanoyl-sn-glycerol 3-phosphate [periplasm] | several | 3.6.3.- | G_PA14_66080 [D3880_20190] | -
Phosphatidate transport via ABC system (n-C14:1, periplasm) | ATP [cytosol] + H2O [cytosol] + 1,2-ditetradec-7-enoyl-sn-glycerol 3-phosphate [cytosol] -> ADP [cytosol] + Phosphate [cytosol] + H+ [cytosol] + 1,2-ditetradec-7-enoyl-sn-glycerol 3-phosphate [periplasm] | several | 3.6.3.- | G_PA14_66080 [D3880_20190] | -
Phosphatidate transport via ABC system (n-C16:0, periplasm) | ATP [cytosol] + H2O [cytosol] + 1,2-dihexadecanoyl-sn-glycerol 3-phosphate [cytosol] -> ADP [cytosol] + Phosphate [cytosol] + H+ [cytosol] + 1,2-dihexadecanoyl-sn-glycerol 3-phosphate [periplasm] | several | 3.6.3.- | G_PA14_66080 [D3880_20190] | -
Phosphatidate transport via ABC system (n-C16:1, periplasm) | ATP [cytosol] + H2O [cytosol] + 1,2-dihexadec-9-enoyl-sn-glycerol 3-phosphate [cytosol] -> ADP [cytosol] + Phosphate [cytosol] + H+ [cytosol] + 1,2-dihexadec-9-enoyl-sn-glycerol 3-phosphate [periplasm] | several | 3.6.3.- | G_PA14_66080 [D3880_20190] | -
Phosphatidate transport via ABC system (n-C18:0, periplasm) | ATP [cytosol] + H2O [cytosol] + 1,2-dioctadecanoyl-sn-glycerol 3-phosphate [cytosol] -> ADP [cytosol] + Phosphate [cytosol] + H+ [cytosol] + 1,2-dioctadecanoyl-sn-glycerol 3-phosphate [periplasm] | several | 3.6.3.- | G_PA14_66080 [D3880_20190] | -
Phosphatidate transport via ABC system (n-C18:1, periplasm) | ATP [cytosol] + H2O [cytosol] + 1,2-dioctadec-11-enoyl-sn-glycerol 3-phosphate [cytosol] -> ADP [cytosol] + Phosphate [cytosol] + H+ [cytosol] + 1,2-dioctadec-11-enoyl-sn-glycerol 3-phosphate [periplasm] | several | 3.6.3.- | G_PA14_66080 [D3880_20190] | -
Phosphatidylethanolamine transport via ABC system (n-C12:0, periplasm) | ATP [cytosol] + H2O [cytosol] + Phosphatidylethanolamine (didodecanoyl, n-C12:0) [cytosol] -> ADP [cytosol] + Phosphate [cytosol] + H+ [cytosol] + Phosphatidylethanolamine (didodecanoyl, n-C12:0) [periplasm] | several | 3.6.3.- | G_PA14_66080 [D3880_20190] | -
Phosphatidylethanolamine transport via ABC system (n-C14:0, periplasm) | ATP [cytosol] + H2O [cytosol] + Phosphatidylethanolamine (ditetradecanoyl, n-C14:0) [cytosol] -> ADP [cytosol] + Phosphate [cytosol] + H+ [cytosol] + Phosphatidylethanolamine (ditetradecanoyl, n-C14:0) [periplasm] | several | - | G_PA14_22440 [D3880_15965] or G_PA14_49970 [D3880_13740] | -
Phosphatidylethanolamine transport via ABC system (n-C14:1, periplasm) | ATP [cytosol] + H2O [cytosol] + Phosphatidylethanolamine (ditetradec-7-enoyl, n-C14:1) [cytosol] -> ADP [cytosol] + Phosphate [cytosol] + H+ [cytosol] + Phosphatidylethanolamine (ditetradec-7-enoyl, n-C14:1) [periplasm] | several | - | G_PA14_22440 [D3880_15965] or G_PA14_49970 [D3880_13740] | -
Phosphatidylethanolamine transport via ABC system (n-C16:0, periplasm) | ATP [cytosol] + H2O [cytosol] + Phosphatidylethanolamine (dihexadecanoyl, n-C16:0) [cytosol] -> ADP [cytosol] + Phosphate [cytosol] + H+ [cytosol] + Phosphatidylethanolamine (dihexadecanoyl, n-C16:0) [periplasm] | several | 3.6.3.- | G_PA14_66080 [D3880_20190] | -
Phosphatidylethanolamine transport via ABC system (n-C16:1, periplasm) | ATP [cytosol] + H2O [cytosol] + Phosphatidylethanolamine (dihexadec-9enoyl, n-C16:1) [cytosol] -> ADP [cytosol] + Phosphate [cytosol] + H+ [cytosol] + Phosphatidylethanolamine (dihexadec-9enoyl, n-C16:1) [periplasm] | several | 3.6.3.- | G_PA14_66080 [D3880_20190] | -
Phosphatidylethanolamine transport via ABC system (n-C18:0, periplasm) | ATP [cytosol] + H2O [cytosol] + Phosphatidylethanolamine (dioctadecanoyl, n-C18:0) [cytosol] -> ADP [cytosol] + Phosphate [cytosol] + H+ [cytosol] + Phosphatidylethanolamine (dioctadecanoyl, n-C18:0) [periplasm] | several | 3.6.3.- | G_PA14_66080 [D3880_20190] | -
Phosphatidylethanolamine transport via ABC system (n-C18:1, periplasm) | ATP [cytosol] + H2O [cytosol] + Phosphatidylethanolamine (dioctadec-11-enoyl, n-C18:1) [cytosol] -> ADP [cytosol] + Phosphate [cytosol] + H+ [cytosol] + Phosphatidylethanolamine (dioctadec-11-enoyl, n-C18:1) [periplasm] | several | 3.6.3.- | G_PA14_66080 [D3880_20190] | -
Phosphatidylglycerol transport via ABC system (n-C12:0, periplasm) | ATP [cytosol] + H2O [cytosol] + Phosphatidylglycerol (didodecanoyl, n-C12:0) [cytosol] -> ADP [cytosol] + Phosphate [cytosol] + H+ [cytosol] + Phosphatidylglycerol (didodecanoyl, n-C12:0) [periplasm] | several | - | G_PA14_22440 [D3880_15965] or G_PA14_49970 [D3880_13740] | -
Phosphatidylglycerol transport via ABC system (n-C14:0, periplasm) | ATP [cytosol] + H2O [cytosol] + Phosphatidylglycerol (ditetradecanoyl, n-C14:0) [cytosol] -> ADP [cytosol] + Phosphate [cytosol] + H+ [cytosol] + Phosphatidylglycerol (ditetradecanoyl, n-C14:0) [periplasm] | several | - | G_PA14_22440 [D3880_15965] or G_PA14_49970 [D3880_13740] | -
Phosphatidylglycerol transport via ABC system (n-C14:1, periplasm) | ATP [cytosol] + H2O [cytosol] + Phosphatidylglycerol (ditetradec-7-enoyl, n-C14:1) [cytosol] -> ADP [cytosol] + Phosphate [cytosol] + H+ [cytosol] + Phosphatidylglycerol (ditetradec-7-enoyl, n-C14:1) [periplasm] | several | - | G_PA14_22440 [D3880_15965] or G_PA14_49970 [D3880_13740] | -
Phosphatidylglycerol transport via ABC system (n-C16:0, periplasm) | ATP [cytosol] + H2O [cytosol] + Phosphatidylglycerol (dihexadecanoyl, n-C16:0) [cytosol] -> ADP [cytosol] + Phosphate [cytosol] + H+ [cytosol] + Phosphatidylglycerol (dihexadecanoyl, n-C16:0) [periplasm] | several | 3.6.3.- | G_PA14_66080 [D3880_20190] | -
Phosphatidylglycerol transport via ABC system (n-C16:1, periplasm) | ATP [cytosol] + H2O [cytosol] + Phosphatidylglycerol (dihexadec-9-enoyl, n-C16:1) [cytosol] -> ADP [cytosol] + Phosphate [cytosol] + H+ [cytosol] + Phosphatidylglycerol (dihexadec-9-enoyl, n-C16:1) [periplasm] | several | 3.6.3.- | G_PA14_66080 [D3880_20190] | -
Phosphatidylglycerol transport via ABC system (n-C18:0, periplasm) | ATP [cytosol] + H2O [cytosol] + Phosphatidylglycerol (dioctadecanoyl, n-C18:0) [cytosol] -> ADP [cytosol] + Phosphate [cytosol] + H+ [cytosol] + Phosphatidylglycerol (dioctadecanoyl, n-C18:0) [periplasm] | several | 3.6.3.- | G_PA14_66080 [D3880_20190] | -
Phosphatidylglycerol transport via ABC system (n-C18:1, periplasm) | ATP [cytosol] + H2O [cytosol] + Phosphatidylglycerol (dioctadec-11-enoyl, n-C18:1) [cytosol] -> ADP [cytosol] + Phosphate [cytosol] + H+ [cytosol] + Phosphatidylglycerol (dioctadec-11-enoyl, n-C18:1) [periplasm] | several | 3.6.3.- | G_PA14_66080 [D3880_20190] | -
Phosphatidylglycerophosphate transport via ABC system (n-C12:0, periplasm) | ATP [cytosol] + H2O [cytosol] + Phosphatidylglycerophosphate (didodecanoyl, n-C12:0) [cytosol] -> ADP [cytosol] + Phosphate [cytosol] + H+ [cytosol] + Phosphatidylglycerophosphate (didodecanoyl, n-C12:0) [periplasm] | several | 3.6.3.- | G_PA14_66080 [D3880_20190] | -
Phosphatidylglycerophosphate transport via ABC system (n-C14:0, periplasm) | ATP [cytosol] + H2O [cytosol] + Phosphatidylglycerophosphate (ditetradecanoyl, n-C14:0) [cytosol] -> ADP [cytosol] + Phosphate [cytosol] + H+ [cytosol] + Phosphatidylglycerophosphate (ditetradecanoyl, n-C14:0) [periplasm] | several | 3.6.3.- | G_PA14_66080 [D3880_20190] | -
Phosphatidylglycerophosphate transport via ABC system (n-C14:1, periplasm) | ATP [cytosol] + H2O [cytosol] + Phosphatidylglycerophosphate (ditetradec-7-enoyl, n-C14:1) [cytosol] -> ADP [cytosol] + Phosphate [cytosol] + H+ [cytosol] + Phosphatidylglycerophosphate (ditetradec-7-enoyl, n-C14:1) [periplasm] | several | 3.6.3.- | G_PA14_66080 [D3880_20190] | -
Phosphatidylglycerophosphate transport via ABC system (n-C16:0, periplasm) | ATP [cytosol] + H2O [cytosol] + Phosphatidylglycerophosphate (dihexadecanoyl, n-C16:0) [cytosol] -> ADP [cytosol] + Phosphate [cytosol] + H+ [cytosol] + Phosphatidylglycerophosphate (dihexadecanoyl, n-C16:0) [periplasm] | several | 3.6.3.- | G_PA14_66080 [D3880_20190] | -
Phosphatidylglycerophosphate transport via ABC system (n-C16:1, periplasm) | ATP [cytosol] + H2O [cytosol] + Phosphatidylglycerophosphate (dihexadec-9-enoyl, n-C16:1) [cytosol] -> ADP [cytosol] + Phosphate [cytosol] + H+ [cytosol] + Phosphatidylglycerophosphate (dihexadec-9-enoyl, n-C16:1) [periplasm] | several | 3.6.3.- | G_PA14_66080 [D3880_20190] | -
Phosphatidylglycerophosphate transport via ABC system (n-C18:0, periplasm) | ATP [cytosol] + H2O [cytosol] + Phosphatidylglycerophosphate (dioctadecanoyl, n-C18:0) [cytosol] -> ADP [cytosol] + Phosphate [cytosol] + H+ [cytosol] + Phosphatidylglycerophosphate (dioctadecanoyl, n-C18:0) [periplasm] | several | 3.6.3.- | G_PA14_66080 [D3880_20190] | -
Phosphatidylglycerophosphate transport via ABC system (n-C18:1, periplasm) | ATP [cytosol] + H2O [cytosol] + Phosphatidylglycerophosphate (dioctadec-11-enoyl, n-C18:1) [cytosol] -> ADP [cytosol] + Phosphate [cytosol] + H+ [cytosol] + Phosphatidylglycerophosphate (dioctadec-11-enoyl, n-C18:1) [periplasm] | several | 3.6.3.- | G_PA14_66080 [D3880_20190] | -
Protoheme transport via ABC system (periplasm) | ATP [cytosol] + H2O [cytosol] + Protoheme [cytosol] -> ADP [cytosol] + Phosphate [cytosol] + H+ [cytosol] + Protoheme [periplasm] | several | 3.6.3.41 | G_PA14_45380 [D3880_09265] and G_PA14_45370 [D3880_09270] and G_PA14_45350 [D3880_09275] | -
L-phenylalanine reversible transport via proton symport (periplasm) | H+ [periplasm] + L-Phenylalanine [periplasm] <-> H+ [cytosol] + L-Phenylalanine [cytosol] | several | - | G_PA14_53050 [D3880_07625] or G_PA14_53050 [D3880_07625] | -
3-phenylpropionate transport via proton symport, reversible (periplasm) | H+ [periplasm] + Phenylpropanoate [periplasm] <-> H+ [cytosol] + Phenylpropanoate [cytosol] | several | - | G_PA14_42750 [D3880_13310] | -
L-proline transport via ABC system (periplasm) | ATP [cytosol] + H2O [cytosol] + L-Proline [periplasm] -> ADP [cytosol] + Phosphate [cytosol] + H+ [cytosol] + L-Proline [cytosol] | several | 3.6.3.32 | G_PA14_70980 [D3880_12955] and G_PA14_71000 [D3880_01750] and G_PA14_71020 [D3880_01755] and G_PA14_71030 [D3880_01760] | -
L-Prolinylglycine (Pro-Gly) transport via ABC system (periplasm) | ATP [cytosol] + H2O [cytosol] + L-Prolinylglycine [periplasm] -> ADP [cytosol] + Phosphate [cytosol] + H+ [cytosol] + L-Prolinylglycine [cytosol] | several | - | (G_PA14_58420 [D3880_18710] or G_PA14_58350 [D3880_18705]) and G_PA14_58440 [D3880_18715] and G_PA14_58450 [D3880_18720] and G_PA14_58470 [D3880_18725] and G_PA14_58490 [D3880_18730] | -
Na+/Proline-L symporter (periplasm) | Sodium [periplasm] + L-Proline [periplasm] -> Sodium [cytosol] + L-Proline [cytosol] | several | - | G_PA14_46110 [D3880_15240] or G_PA14_54150 [D3880_16720] | -
Putrescine transport via ABC system (periplasm) | ATP [cytosol] + H2O [cytosol] + Putrescine [periplasm] -> ADP [cytosol] + Phosphate [cytosol] + H+ [cytosol] + Putrescine [cytosol] | several | 3.6.3.31 | (G_PA14_03930 [D3880_00990] and G_PA14_03940 [D3880_00995] and G_PA14_03950 [D3880_01000] and G_PA14_03960 [D3880_01005]) or (G_PA14_03920 [D3880_00985] and G_PA14_03940 [D3880_00995] and G_PA14_03950 [D3880_01000] and G_PA14_03960 [D3880_01005]) or (G_PA14_03940 [D3880_00995] and G_PA14_03950 [D3880_01000] and G_PA14_03960 [D3880_01005]) or (G_PA14_03940 [D3880_00995] and G_PA14_03950 [D3880_01000] and G_PA14_03960 [D3880_01005]) or (G_PA14_29090 [D3880_11160] and G_PA14_03940 [D3880_00995] and G_PA14_03950 [D3880_01000] and G_PA14_03960 [D3880_01005]) | -
Salmochelin S4 transport via ABC system periplasm | ATP [cytosol] + H2O [cytosol] + Salmochelin-S4 [cytosol] -> ADP [cytosol] + Phosphate [cytosol] + H+ [cytosol] + Salmochelin-S4 [periplasm] | several | - | - | -
L-serine via sodium symport (periplasm) | Sodium [periplasm] + L-Serine [periplasm] -> Sodium [cytosol] + L-Serine [cytosol] | several | - | G_PA14_38110 [D3880_16025] | -
Sulfite transport via ABC system (periplasm) | ATP [cytosol] + H2O [cytosol] + Sulfite [periplasm] -> ADP [cytosol] + Phosphate [cytosol] + H+ [cytosol] + Sulfite [cytosol] | several | 3.6.3.25 | (G_PA14_03650 [D3880_00535] and G_PA14_03680 [D3880_00525] and G_PA14_03670 [D3880_00530] and G_PA14_45110 [D3880_00890]) or (G_PA14_03650 [D3880_00535] and G_PA14_03700 [D3880_00520] and G_PA14_03680 [D3880_00525] and G_PA14_03670 [D3880_00530]) | -
Spermidine transport via ABC system (periplasm) | ATP [cytosol] + H2O [cytosol] + Spermidine [periplasm] -> ADP [cytosol] + Phosphate [cytosol] + H+ [cytosol] + Spermidine [cytosol] | several | 3.6.3.31 | (G_PA14_03930 [D3880_00990] and G_PA14_03940 [D3880_00995] and G_PA14_03950 [D3880_01000] and G_PA14_03960 [D3880_01005]) or (G_PA14_03920 [D3880_00985] and G_PA14_03940 [D3880_00995] and G_PA14_03950 [D3880_01000] and G_PA14_03960 [D3880_01005]) or (G_PA14_03940 [D3880_00995] and G_PA14_03950 [D3880_01000] and G_PA14_03960 [D3880_01005]) or (G_PA14_03940 [D3880_00995] and G_PA14_03950 [D3880_01000] and G_PA14_03960 [D3880_01005]) or (G_PA14_29090 [D3880_11160] and G_PA14_03940 [D3880_00995] and G_PA14_03950 [D3880_01000] and G_PA14_03960 [D3880_01005]) | -
Succinate transport via proton symport (2 H) (periplasm) | 2 H+ [periplasm] + Succinate [periplasm] -> 2 H+ [cytosol] + Succinate [cytosol] | several | - | G_PA14_49130 [D3880_15715] | -
Sulfoacetate transport via ABC system (periplasm) | ATP [cytosol] + H2O [cytosol] + Sulfoacetate [periplasm] -> ADP [cytosol] + Phosphate [cytosol] + H+ [cytosol] + Sulfoacetate [cytosol] | several | 3.6.3.-, 3.6.3.36 | G_PA14_19540 [D3880_00905] and G_PA14_19580 [D3880_00920] and G_PA14_19570 [D3880_00915] | -
Taurine transport via ABC system (periplasm) | ATP [cytosol] + H2O [cytosol] + Taurine [periplasm] -> ADP [cytosol] + Phosphate [cytosol] + H+ [cytosol] + Taurine [cytosol] | several | 3.6.3.36, 3.6.3.- | G_PA14_19540 [D3880_00905] and G_PA14_19580 [D3880_00920] and G_PA14_19570 [D3880_00915] | -
L-tyrosine reversible transport via proton symport (periplasm) | H+ [periplasm] + L-Tyrosine [periplasm] <-> H+ [cytosol] + L-Tyrosine [cytosol] | several | - | G_PA14_38730 [D3880_11185] or G_PA14_53050 [D3880_07625] or G_PA14_53050 [D3880_07625] | -
Uridine transport in via proton symport (periplasm) | H+ [periplasm] + Uridine [periplasm] <-> H+ [cytosol] + Uridine [cytosol] | several | - | - | -
L-valine transport via ABC system (periplasm) | ATP [cytosol] + H2O [cytosol] + L-Valine [periplasm] -> ADP [cytosol] + Phosphate [cytosol] + H+ [cytosol] + L-Valine [cytosol] | several | - | (G_PA14_50560 [D3880_16260] and G_PA14_50550 [D3880_16255] and G_PA14_50540 [D3880_16250] and G_PA14_50530 [D3880_16245] and G_PA14_50520 [D3880_16240]) or (G_PA14_64860 [D3880_02050] and G_PA14_64870 [D3880_02045] and G_PA14_64890 [D3880_02035] and G_PA14_64900 [D3880_02030] and G_PA14_64880 [D3880_02040]) | -
L-valine reversible transport via proton symport (periplasm) | H+ [periplasm] + L-Valine [periplasm] <-> H+ [cytosol] + L-Valine [cytosol] | several | - | G_PA14_39050 [D3880_13645] | -
Xanthine transport in via proton symport (periplasm) | H+ [periplasm] + Xanthine [periplasm] -> H+ [cytosol] + Xanthine [cytosol] | several | - | G_PA14_61480 [D3880_04740] or G_PA14_44950 [D3880_09430] or G_PA14_26050 [D3880_01230] | -
Pyruvate reversible transport via proton symport (periplasm) | H+ [periplasm] + Pyruvate [periplasm] <-> H+ [cytosol] + Pyruvate [cytosol] | several | - | - | -
Transport of (r)-3-hydroxybutanoate [extraorganism-cytosol](passive) | H+ [periplasm] + (R)-3-Hydroxybutanoate [periplasm] -> H+ [cytosol] + (R)-3-Hydroxybutanoate [cytosol] | several | - | G_PA14_38580 [D3880_11250] | -
Cobinamide transport via ABC system (uptake, periplasm) | ATP [cytosol] + H2O [cytosol] + Cobinamide [periplasm] -> ADP [cytosol] + Phosphate [cytosol] + H+ [cytosol] + Cobinamide [cytosol] | several | 3.6.3.33, 3.6.3.34 | G_PA14_11530 [D3880_03105] and G_PA14_62280 [D3880_04445] and G_PA14_62290 [D3880_04440] | -
KDO(2)-lipid IV A transport via ABC system (periplasm) | ATP [cytosol] + H2O [cytosol] + Pseudomonas aeruginosa KDO2-lipidA [cytosol] -> ADP [cytosol] + Phosphate [cytosol] + H+ [cytosol] + Pseudomonas aeruginosa KDO2-lipidA [periplasm] | several | 3.6.3.- | G_PA14_66080 [D3880_20190] | -
Arsenate reversible transport via symport (periplasm) | H+ [periplasm] + Arsenate [periplasm] <-> H+ [cytosol] + Arsenate [cytosol] | several | - | G_PA14_55770 [D3880_15120] or G_PA14_05870 [D3880_00205] | -
Butanediol  pasive diffusion | R R 2 3 Butanediol [periplasm] <-> R R 2 3 Butanediol [cytosol] | several | - | - | -
H2s transport (periplasm) | Hydrogen sulfide [cytosol] -> Hydrogen sulfide [periplasm] | several | - | - | -
L-methionine transport via ABC system (periplasm) | ATP [cytosol] + H2O [cytosol] + L-Methionine [periplasm] -> ADP [cytosol] + Phosphate [cytosol] + H+ [cytosol] + L-Methionine [cytosol] | several | - | G_PA14_72630 [D3880_00330] and G_PA14_72620 [D3880_00335] and G_PA14_72640 [D3880_00325] | -
Phosphate transport in via three Na+ symporter (periplasm) | Phosphate [cytosol] + 3 Sodium [cytosol] -> Phosphate [periplasm] + 3 Sodium [periplasm] | several | - | G_PA14_72230 [D3880_00805] | -
Uracil transport in via proton symport (periplasm) | H+ [periplasm] + Uracil [periplasm] -> H+ [cytosol] + Uracil [cytosol] | several | - | G_PA14_61480 [D3880_04740] or G_PA14_44950 [D3880_09430] or G_PA14_26050 [D3880_01230] | -
Shikimate transport in via proton symport (periplasm) | H+ [periplasm] + Shikimate [periplasm] -> H+ [cytosol] + Shikimate [cytosol] | several | - | - | -
Adenosine transport in via proton symport (periplasm) | H+ [periplasm] + Adenosine [periplasm] -> H+ [cytosol] + Adenosine [cytosol] | several | - | - | -
Na+/Propionate symporter (periplasm) | Sodium [periplasm] + Propionate (n-C3:0) [periplasm] -> Sodium [cytosol] + Propionate (n-C3:0) [cytosol] | several | - | - | -
OxalateH antiporter  periplasm | H+ [periplasm] + Oxalate [cytosol] -> H+ [cytosol] + Oxalate [periplasm] | several | - | - | -
L-glutamine transport via ABC system (periplasm) | ATP [cytosol] + H2O [cytosol] + L-Glutamine [periplasm] -> ADP [cytosol] + Phosphate [cytosol] + H+ [cytosol] + L-Glutamine [cytosol] | several | 3.6.3.21, 3.6.3.- | (G_PA14_46910 [D3880_09680] and G_PA14_46920 [D3880_09675] and G_PA14_46950 [D3880_09665] and G_PA14_46930 [D3880_09670]) or (G_PA14_67030 [D3880_20675] and G_PA14_67040 [D3880_12040] and G_PA14_67050 [D3880_20685]) | -
Sucrose transport via PEP:Pyr  (periplasm) | Phosphoenolpyruvate [cytosol] + Sucrose [periplasm] -> Pyruvate [cytosol] + Sucrose 6-phosphate [cytosol] | several | - | - | -
Toluene transport via diffusion | Toluene [periplasm] <-> Toluene [cytosol] | several | - | - | -
L-arginine transport via ABC system (periplasm) | ATP [cytosol] + H2O [cytosol] + L-Arginine [periplasm] -> ADP [cytosol] + Phosphate [cytosol] + H+ [cytosol] + L-Arginine [cytosol] | several | 3.6.3.21, 3.6.3.- | G_PA14_26210 [D3880_07790] and G_PA14_52770 [D3880_07785] and G_PA14_52780 [D3880_07780] and G_PA14_52790 [D3880_07775] | -
Arginine/ornithine antiporter (periplasm) | Ornithine [cytosol] + L-Arginine [periplasm] <-> L-Arginine [cytosol] + Ornithine [periplasm] | several | - | G_PA14_68300 [D3880_21025] | -
L-arginine transport out via proton antiport (cytoplasm to periplasm) | H+ [periplasm] + L-Arginine [cytosol] -> H+ [cytosol] + L-Arginine [periplasm] | several | - | G_PA14_65850 [D3880_08950] | -
Arginine/agmatine antiport (periplasm) | Agmatine [cytosol] + L-Arginine [periplasm] <-> Agmatine [periplasm] + L-Arginine [cytosol] | several | - | G_PA14_41010 [D3880_10930] | -
Ornithine transport via ABC system (periplasm) | ATP [cytosol] + H2O [cytosol] + Ornithine [periplasm] -> ADP [cytosol] + Phosphate [cytosol] + H+ [cytosol] + Ornithine [cytosol] | several | 3.6.3.21, 3.6.3.- | (G_PA14_26210 [D3880_07790] and G_PA14_52770 [D3880_07785] and G_PA14_52780 [D3880_07780] and G_PA14_52790 [D3880_07775]) or (G_PA14_68090 [D3880_20880] and G_PA14_68080 [D3880_20875] and G_PA14_68070 [D3880_20870] and G_PA14_68060 [D3880_20865]) | -
Glutathione export via ABC system (cytoplasm to periplasm) | ATP [cytosol] + H2O [cytosol] + Reduced glutathione [cytosol] -> ADP [cytosol] + Phosphate [cytosol] + H+ [cytosol] + Reduced glutathione [periplasm] | several | - | - | -
Reduced glutathione via ABC system (periplasm) | ATP [cytosol] + H2O [cytosol] + Reduced glutathione [periplasm] -> ADP [cytosol] + Phosphate [cytosol] + H+ [cytosol] + Reduced glutathione [cytosol] | several | - | - | -
L-lysine transport via ABC system (periplasm) | ATP [cytosol] + H2O [cytosol] + L-Lysine [periplasm] -> ADP [cytosol] + Phosphate [cytosol] + H+ [cytosol] + L-Lysine [cytosol] | several | 3.6.3.21, 3.6.3.- | (G_PA14_26210 [D3880_07790] and G_PA14_52770 [D3880_07785] and G_PA14_52780 [D3880_07780] and G_PA14_52790 [D3880_07775]) or (G_PA14_68090 [D3880_20880] and G_PA14_68080 [D3880_20875] and G_PA14_68070 [D3880_20870] and G_PA14_68060 [D3880_20865]) | -
L-lysine transport out via proton antiport (cytoplasm to periplasm) | H+ [periplasm] + L-Lysine [cytosol] -> H+ [cytosol] + L-Lysine [periplasm] | several | - | G_PA14_56770 [D3880_18065] | -
L-lysine transport in via proton symport (periplasm) | H+ [periplasm] + L-Lysine [periplasm] -> H+ [cytosol] + L-Lysine [cytosol] | several | - | G_PA14_61250 [D3880_04845] | -
L-threonine transport via ABC system (periplasm) | ATP [cytosol] + H2O [cytosol] + L-Threonine [periplasm] -> ADP [cytosol] + Phosphate [cytosol] + H+ [cytosol] + L-Threonine [cytosol] | several | - | G_PA14_50560 [D3880_16260] and G_PA14_50550 [D3880_16255] and G_PA14_50540 [D3880_16250] and G_PA14_50530 [D3880_16245] and G_PA14_50520 [D3880_16240] | -
L-threonine efflux transport via proton antiport (periplasm) | H+ [periplasm] + L-Threonine [cytosol] -> H+ [cytosol] + L-Threonine [periplasm] | several | - | G_PA14_46700 [D3880_13735] | -
L-threonine  via sodium symport (periplasm) | Sodium [periplasm] + L-Threonine [periplasm] -> Sodium [cytosol] + L-Threonine [cytosol] | several | - | G_PA14_38110 [D3880_16025] | -

Subsystem: Transport, Inner Membrane